One subsystem of Lactobacillus johnsonii DPC 6026 (Tjmoutinho/Lactobacillus), a genome-scale metabolic model of Lactobacillus johnsonii DPC 6026: 15 reactions and 2 genes.
The model file names no subsystems; reactions are grouped by the subsystem or pathway that their identifiers have in BiGG, VMH, KEGG or MetaCyc, so a group may be only a fragment of its pathway.

- ATP + L-Glutamate + tRNA-Glu → PPi + AMP + H+ + L-Glutamyl-tRNA-Glu in the cytosol. L-Glutamate:tRNA(Glu) ligase (AMP-forming) (EC 6.1.1.17, 6.1.1.24), encoded by 909954_._3_._peg_._402.
- ATP + H+ + Cobinamide → Triphosphate + Adenosyl cobinamide in the cytosol. ATP:cobinamide Cobeta-adenosyltransferase (EC 2.5.1.17), no gene assigned.
- ATP + Adenosyl cobinamide → ADP + H+ + Adenosyl cobinamide phosphate in the cytosol. Adenosyl cobinamide kinase (EC 2.7.1.156), no gene assigned.
- GTP + Adenosyl cobinamide phosphate → PPi + H+ + Adenosylcobinamide-GDP in the cytosol. Adenosyl cobinamide phosphate guanyltransferase (EC 2.7.7.62), no gene assigned.
- alpha-Ribazole + Adenosylcobinamide-GDP → H+ + GMP + Calomide in the cytosol. Adenosylcobalamin 5'-phosphate synthase (EC 2.7.8.26), no gene assigned.
- Heme + 2 H+ → Protoporphyrin + Fe2+ in the cytosol. protoheme ferro-lyase (protoporphyrin-forming) (EC 4.99.1.1), no gene assigned.
- 6 H2O + 2 Protoporphyrin → 3 O2 + 2 ProtoporphyrinogenIX in the cytosol. Protoporphyrinogen-IX:oxygen oxidoreductase (EC 1.3.3.4), no gene assigned.
- 2 H2O + 2 CO2 + ProtoporphyrinogenIX → O2 + 2 H+ + CoproporphyrinogenIII in the cytosol. Coproporphyrinogen:oxygen oxidoreductase(decarboxylating) (EC 1.3.3.3), no gene assigned.
- 4 CO2 + CoproporphyrinogenIII → 4 H+ + UroporphyrinogenIII in the cytosol. Uroporphyrinogen-III carboxy-lyase (EC 4.1.1.37), no gene assigned.
- 2 S-Adenosyl-L-methionine + UroporphyrinogenIII → 2 S-Adenosyl-homocysteine + H+ + Precorrin 2 in the cytosol. S-Adenosyl-L-methionine:uroporphyrin-III C-methyltransferase (EC 2.1.1.107), no gene assigned.
- NAD + Precorrin 2 → NADH + 2 H+ + Sirohydrochlorin in the cytosol. S-Adenosyl-L-methionine:uroporphyrin-III C-methyltransferase (EC 1.3.1.76), no gene assigned.
- Sirohydrochlorin + Fe2+ → 2 H+ + Siroheme in the cytosol. S-Adenosyl-L-methionine:uroporphyrin-III C-methyltransferase (EC 4.99.1.4), no gene assigned.
- 2 H2O + 4 fe3 → O2 + 4 H+ + 4 Fe2+ in the cytosol. Fe(II):oxygen oxidoreductase (EC 1.16.3.1), no gene assigned.
- Nicotinate ribonucleotide + Dimethylbenzimidazole → H+ + Niacin + alpha-Ribazole 5'-phosphate in the cytosol. Nicotinate-nucleotide:dimethylbenzimidazole phospho-D-ribosyltransferase (EC 2.4.2.21), no gene assigned.
- H2O + alpha-Ribazole 5'-phosphate → Phosphate + alpha-Ribazole in the cytosol. alpha-ribazole 5-phosphate phosphatase (EC 3.1.3.73), encoded by 909954_._3_._peg_._1745.

Genes: 909954_._3_._peg_._402, 909954_._3_._peg_._1745

Subsystem: Porphyrin and chlorophyll metabolism